One subsystem of AGORA 1.03 Streptococcus sp. 2_1_36FAA, a genome-scale metabolic model of Streptococcus sp. 2_1_36FAA: 178 reactions and 16 genes (part 1 of 2).

1. 14-methyl-hexa-decanoyl-ACP[acyl-carrier-protein] transferase
   14-methyl-hexa-decanoyl-ACP + CoA <=> acyl carrier protein + fa12coa,Anteiso-C17:0 CoA Anteisoheptadecanoyl-CoA  (cytosol)
   Genes: 469609.3.peg.1643

2. 2-methylbutanoyl-CoA[acyl-carrier-protein] transferase
   2-methylbutanoyl-CoA(4-) + acyl carrier protein <=> 2-methylbutanoyl-ACP,2-methylbutyryl-ACP + CoA  (cytosol)
   Genes: 469609.3.peg.1643

3. 12-methyl-tetra-decanoyl-ACP[acyl-carrier-protein] transferase
   12-methyl-tetra-decanoyl-ACP + CoA <=> acyl carrier protein + fa4coa,Anteiso-C15:0 CoA Anteisopentadecanoyl-CoA  (cytosol)
   Genes: 469609.3.peg.1643

4. 2-methylpropionyl-CoA[acyl-carrier-protein] transferase
   acyl carrier protein + isobutyryl-CoA(4-) <=> 2-methylpropionyl-ACP,isobutyryl-ACP + CoA  (cytosol)
   Genes: 469609.3.peg.1643

5. 14-methyl-pentadecanoyl-ACP[acyl-carrier-protein] transferase
   14-methyl-pentadecanoyl-ACP + CoA <=> acyl carrier protein + fa6coa,Iso-C16:0 CoA Isohexadecanoyl-CoA  (cytosol)
   Genes: 469609.3.peg.1643

6. 15-methyl-hexa-decanoyl-ACP[acyl-carrier-protein] transferase
   15-methyl-hexa-decanoyl-ACP + CoA <=> acyl carrier protein + fa11coa, Iso-C17:0 CoA Isoheptadecanoyl-CoA  (cytosol)
   Genes: 469609.3.peg.1643

7. 13-methyl-tetra-decanoyl-ACP[acyl-carrier-protein] transferase
   13-methyl-tetra-decanoyl-ACP + CoA <=> acyl carrier protein + fa3coa,Iso-C15:0 CoA Isopentadecanoyl-CoA  (cytosol)
   Genes: 469609.3.peg.1643

8. 12-methyl-tridecanoyl-ACP[acyl-carrier-protein] transferase
   12-methyl-tridecanoyl-ACP + CoA <=> acyl carrier protein + fa1coa,Iso-C14:0 CoA Isotetradecanoyl-CoA  (cytosol)
   Genes: 469609.3.peg.1643

9. 3-methylbutanoyl-CoA[acyl-carrier-protein] transferase
   acyl carrier protein + Isovaleryl-CoA <=> 3-methylbutanoyl-ACP,isovaleryl-ACP + CoA  (cytosol)
   Genes: 469609.3.peg.1643

10. hexadecanoyl-ACP[acyl-carrier-protein] transferase
   CoA + Palmitoyl-ACP (n-C16:0ACP) <=> acyl carrier protein + Palmitoyl-CoA (n-C16:0CoA)  (cytosol)
   Genes: 469609.3.peg.1643

11. stearyl-ACP[acyl-carrier-protein] transferase
   CoA + Octadecanoyl-ACP (n-C18:0ACP) <=> acyl carrier protein + Stearoyl-CoA (n-C18:0CoA)  (cytosol)
   Genes: 469609.3.peg.1643

12. tetradecanoyl-ACP[acyl-carrier-protein] transferase
   CoA + Myristoyl-ACP (n-C14:0ACP) <=> acyl carrier protein + Tetradecanoyl-CoA (n-C14:0CoA)  (cytosol)
   Genes: 469609.3.peg.1643

13. myristoyl-1-acylglycerol-3-phosphate O-acyltransferase
   1-tetradecanoyl-sn-glycerol 3-phosphate + Tetradecanoyl-CoA (n-C14:0CoA) => CoA + 1,2-ditetradecanoyl-sn-glycerol 3-phosphate  (cytosol)
   Genes: 469609.3.peg.1555

14. CDP-diacylglycerol synthetase (n-C14:0), EC 2.7.7.41
   CTP + H+ + 1,2-ditetradecanoyl-sn-glycerol 3-phosphate => CDP-1,2-ditetradecanoylglycerol + Diphosphate  (cytosol)
   Genes: 469609.3.peg.1875

15. Phosphatidylglycerol synthase (n-C14:0)
   CDP-1,2-ditetradecanoylglycerol + Glycerol 3-phosphate => CMP + H+ + Phosphatidylglycerophosphate (ditetradecanoyl, n-C14:0)  (cytosol)
   Genes: 469609.3.peg.30

16. phosphatidylglycerol phosphate phosphatase (n-C14:0)
   H2O + Phosphatidylglycerophosphate (ditetradecanoyl, n-C14:0) => Phosphatidylglycerol (ditetradecanoyl, n-C14:0) + phosphate  (cytosol)
   Genes: 469609.3.peg.1508

17. myristoyl-cardiolipin synthase
   2 Phosphatidylglycerol (ditetradecanoyl, n-C14:0) <=> cardiolipin (tetratetradecanoyl, n-C14:0) + Glycerol  (cytosol)
   Genes: 469609.3.peg.2012

18. palmitoyl-cardiolipin synthase
   2 Phosphatidylglycerol (dihexadecanoyl, n-C16:0) <=> cardiolipin (tetrahexadecanoyl, n-C16:0) + Glycerol  (cytosol)
   Genes: 469609.3.peg.2012

19. stearoyl-cardiolipin synthase
   2 Phosphatidylglycerol (dioctadecanoyl, n-C18:0) <=> cardiolipin (tetraoctadecanoyl, n-C18:0) + Glycerol  (cytosol)
   Genes: 469609.3.peg.2012

20. anteisopentadecanoyl-cardiolipin synthase
   2 Phosphatidylglycerol (12-methyl-tetradecanoyl, anteiso-C15) <=> cardiolipin (12-methyl-tetradecanoyl, anteiso-C15) + Glycerol  (cytosol)
   Genes: 469609.3.peg.2012

21. anteisoheptadecanoyl-cardiolipin synthase
   2 Phosphatidylglycerol (14-methyl-hexadecanoyl, anteiso-C17) <=> cardiolipin (14-methyl-hexadecanoyl, anteiso-C17) + Glycerol  (cytosol)
   Genes: 469609.3.peg.2012

22. isotetradecanoyl-cardiolipin synthase
   2 Phosphatidylglycerol (12-methyltridecanoyl, iso-C14) <=> cardiolipin (12-methyl-tridecanoyl, iso-C14) + Glycerol  (cytosol)
   Genes: 469609.3.peg.2012

23. isopentadecanoyl-cardiolipin synthase
   2 Phosphatidylglycerol (13-methyltetradecanoyl, iso-C15) <=> cardiolipin (13-methyl-tetradecanoyl, iso-C15) + Glycerol  (cytosol)
   Genes: 469609.3.peg.2012

24. isohexadecanoyl-cardiolipin synthase
   2 Phosphatidylglycerol (14-methylpentadecanoyl, iso-C16) <=> cardiolipin (14-methyl-pentadecanoyl, iso-C16) + Glycerol  (cytosol)
   Genes: 469609.3.peg.2012

25. isoheptadecanoyl-cardiolipin synthase
   2 Phosphatidylglycerol (15-methyl-hexadecanoyl, iso-C17) <=> cardiolipin (15-methyl-hexadecanoyl, iso-C17) + Glycerol  (cytosol)
   Genes: 469609.3.peg.2012

26. Glycerol Kinase, EC 2.7.1.30
   ATP + Glycerol => ADP + Glycerol 3-phosphate + H+  (cytosol)
   Genes: 469609.3.peg.1171

27. glycerol-3-phosphate acyltransferase (C12:0), EC 2.3.1.15
   Dodecanoyl-ACP (n-C12:0ACP) + Glycerol 3-phosphate => 1-acyl-sn-glycerol 3-phosphate(2-) + acyl carrier protein  (cytosol)
   Genes: 469609.3.peg.46

28. 1-tetradecanoyl-sn-glycerol 3-phosphate O-acyltransferase (n-C12:0), EC 2.3.1.51
   1-acyl-sn-glycerol 3-phosphate(2-) + Dodecanoyl-ACP (n-C12:0ACP) => acyl carrier protein + 1,2-didodecanoyl-sn-glycerol 3-phosphate  (cytosol)
   Genes: 469609.3.peg.1555

29. CDP-diacylglycerol synthetase (n-C12:0), EC 2.7.7.41
   CTP + H+ + 1,2-didodecanoyl-sn-glycerol 3-phosphate => CDP-1,2-didodecanoylglycerol + Diphosphate  (cytosol)
   Genes: 469609.3.peg.1875

30. Phosphatidylglycerol synthase (n-C12:0), EC 2.7.8.5
   CDP-1,2-didodecanoylglycerol + Glycerol 3-phosphate => CMP + H+ + Phosphatidylglycerophosphate (didodecanoyl, n-C12:0)  (cytosol)
   Genes: 469609.3.peg.30

31. phosphatidylglycerol phosphate phosphatase (n-C14:0), EC 3.1.3.27
   H2O + Phosphatidylglycerophosphate (didodecanoyl, n-C12:0) => Phosphatidylglycerol (didodecanoyl, n-C12:0) + phosphate  (cytosol)
   Genes: 469609.3.peg.1508

32. Phosphatidylserine syntase (n-C12:0), EC 2.7.8.8
   CDP-1,2-didodecanoylglycerol + L-serine => CMP + H+ + phosphatidylserine (didodecanoyl, n-C12:0)  (cytosol)
   Genes: 469609.3.peg.877

33. Phosphatidylserine decarboxylase (n-C12:0), EC 4.1.1.65
   H+ + phosphatidylserine (didodecanoyl, n-C12:0) => CO2 + phosphatidylethanolamine (didodecanoyl, n-C12:0)  (cytosol)
   Genes: 469609.3.peg.876

34. Lysophospholipase L1 (2-acylglycerophosphotidate, n-C12:0)
   1-acyl-sn-glycerol 3-phosphate(2-) + H2O => laurate + Glycerol 3-phosphate + H+  (cytosol)
   Genes: 469609.3.peg.353

35. glycerol-3-phosphate acyltransferase (C14:0), EC 2.3.1.15
   Glycerol 3-phosphate + Myristoyl-ACP (n-C14:0ACP) => 1-tetradecanoyl-sn-glycerol 3-phosphate + acyl carrier protein  (cytosol)
   Genes: 469609.3.peg.46

36. 1-tetradecanoyl-sn-glycerol 3-phosphate O-acyltransferase (n-C14:0), EC 2.3.1.51
   1-tetradecanoyl-sn-glycerol 3-phosphate + Myristoyl-ACP (n-C14:0ACP) => acyl carrier protein + 1,2-ditetradecanoyl-sn-glycerol 3-phosphate  (cytosol)
   Genes: 469609.3.peg.1555

37. Lysophospholipase L1 (2-acylglycerophosphotidate, n-C14:0)
   1-tetradecanoyl-sn-glycerol 3-phosphate + H2O => Glycerol 3-phosphate + H+ + tetradecanoate (n-C14:0)  (cytosol)
   Genes: 469609.3.peg.353

38. glycerol-3-phosphate acyltransferase (C14:1), EC 2.3.1.15
   Glycerol 3-phosphate + cis-tetradec-7-enoyl-[acyl-carrier protein] (n-C14:1) => 1-tetradec-7-enoyl-sn-glycerol 3-phosphate + acyl carrier protein  (cytosol)
   Genes: 469609.3.peg.46

39. 1-tetradec-7-enoyl-sn-glycerol 3-phosphate O-acyltransferase (n-C14:1), EC 2.3.1.51
   1-tetradec-7-enoyl-sn-glycerol 3-phosphate + cis-tetradec-7-enoyl-[acyl-carrier protein] (n-C14:1) => acyl carrier protein + 1,2-ditetradec-7-enoyl-sn-glycerol 3-phosphate  (cytosol)
   Genes: 469609.3.peg.1555

40. CDP-diacylglycerol synthetase (n-C14:1), EC 2.7.7.41
   CTP + H+ + 1,2-ditetradec-7-enoyl-sn-glycerol 3-phosphate => CDP-1,2-ditetradec-7-enoylglycerol + Diphosphate  (cytosol)
   Genes: 469609.3.peg.1875

41. Phosphatidylglycerol synthase (n-C14:1)
   CDP-1,2-ditetradec-7-enoylglycerol + Glycerol 3-phosphate => CMP + H+ + Phosphatidylglycerophosphate (ditetradec-7-enoyl, n-C14:1)  (cytosol)
   Genes: 469609.3.peg.30

42. phosphatidylglycerol phosphate phosphatase (n-C14:1)
   H2O + Phosphatidylglycerophosphate (ditetradec-7-enoyl, n-C14:1) => Phosphatidylglycerol (ditetradec-7-enoyl, n-C14:1) + phosphate  (cytosol)
   Genes: 469609.3.peg.1508

43. Phosphatidylserine syntase (n-C14:1)
   CDP-1,2-ditetradec-7-enoylglycerol + L-serine => CMP + H+ + phosphatidylserine (ditetradec-7-enoyl, n-C14:1)  (cytosol)
   Genes: 469609.3.peg.877

44. Phosphatidylserine decarboxylase (n-C14:1)
   H+ + phosphatidylserine (ditetradec-7-enoyl, n-C14:1) => CO2 + phosphatidylethanolamine (ditetradec-7-enoyl, n-C14:1)  (cytosol)
   Genes: 469609.3.peg.876

45. Lysophospholipase L1 (2-acylglycerophosphotidate, n-C14:1)
   1-tetradec-7-enoyl-sn-glycerol 3-phosphate + H2O => Glycerol 3-phosphate + H+ + tetradecenoate (n-C14:1)  (cytosol)
   Genes: 469609.3.peg.353

46. glycerol-3-phosphate acyltransferase (C16:0), EC 2.3.1.15
   Glycerol 3-phosphate + Palmitoyl-ACP (n-C16:0ACP) => 1-hexadecanoyl-sn-glycerol 3-phosphate + acyl carrier protein  (cytosol)
   Genes: 469609.3.peg.46

47. palmitoyl-1-acylglycerol-3-phosphate O-acyltransferase
   1-hexadecanoyl-sn-glycerol 3-phosphate + Palmitoyl-CoA (n-C16:0CoA) => CoA + 1,2-dihexadecanoyl-sn-glycerol 3-phosphate  (cytosol)
   Genes: 469609.3.peg.1555

48. CDP-diacylglycerol synthetase (n-C16:0), EC 2.7.7.41
   CTP + H+ + 1,2-dihexadecanoyl-sn-glycerol 3-phosphate => CDP-1,2-dihexadecanoylglycerol + Diphosphate  (cytosol)
   Genes: 469609.3.peg.1875

49. Phosphatidylglycerol synthase (n-C16:0), EC 2.7.8.5
   CDP-1,2-dihexadecanoylglycerol + Glycerol 3-phosphate => CMP + H+ + Phosphatidylglycerophosphate (dihexadecanoyl, n-C16:0)  (cytosol)
   Genes: 469609.3.peg.30

50. phosphatidylglycerol phosphate phosphatase (n-C16:0), EC 3.1.3.27
   H2O + Phosphatidylglycerophosphate (dihexadecanoyl, n-C16:0) => Phosphatidylglycerol (dihexadecanoyl, n-C16:0) + phosphate  (cytosol)
   Genes: 469609.3.peg.1508

51. Phosphatidylserine syntase (n-C16:0), EC 2.7.8.8
   CDP-1,2-dihexadecanoylglycerol + L-serine => CMP + H+ + phosphatidylserine (dihexadecanoyl, n-C16:0)  (cytosol)
   Genes: 469609.3.peg.877

52. Phosphatidylserine decarboxylase (n-C16:0), EC 4.1.1.65
   H+ + phosphatidylserine (dihexadecanoyl, n-C16:0) => CO2 + phosphatidylethanolamine (dihexadecanoyl, n-C16:0)  (cytosol)
   Genes: 469609.3.peg.876

53. 1-hexadecanoyl-sn-glycerol 3-phosphate O-acyltransferase (n-C16:0), EC 2.3.1.51
   1-hexadecanoyl-sn-glycerol 3-phosphate + Palmitoyl-ACP (n-C16:0ACP) => acyl carrier protein + 1,2-dihexadecanoyl-sn-glycerol 3-phosphate  (cytosol)
   Genes: 469609.3.peg.1555

54. Lysophospholipase L1 (2-acylglycerophosphotidate, n-C16:0)
   1-hexadecanoyl-sn-glycerol 3-phosphate + H2O => Glycerol 3-phosphate + H+ + Hexadecanoate (n-C16:0)  (cytosol)
   Genes: 469609.3.peg.353

55. glycerol-3-phosphate acyltransferase (C16:1), EC 2.3.1.15
   Glycerol 3-phosphate + cis-hexadec-9-enoyl-[acyl-carrier protein] (n-C16:1) => 1-hexadec-9-enoyl-sn-glycerol 3-phosphate + acyl carrier protein  (cytosol)
   Genes: 469609.3.peg.46

56. 1-hexadec-7-enoyl-sn-glycerol 3-phosphate O-acyltransferase (n-C16:1), EC 2.3.1.51
   1-hexadec-9-enoyl-sn-glycerol 3-phosphate + cis-hexadec-9-enoyl-[acyl-carrier protein] (n-C16:1) => acyl carrier protein + 1,2-dihexadec-9-enoyl-sn-glycerol 3-phosphate  (cytosol)
   Genes: 469609.3.peg.1555

57. CDP-diacylglycerol synthetase (n-C16:1), EC 2.7.7.41
   CTP + H+ + 1,2-dihexadec-9-enoyl-sn-glycerol 3-phosphate => CDP-1,2-dihexadec-9-enoylglycerol + Diphosphate  (cytosol)
   Genes: 469609.3.peg.1875

58. Phosphatidylglycerol synthase (n-C16:1), EC 2.7.8.5
   CDP-1,2-dihexadec-9-enoylglycerol + Glycerol 3-phosphate => CMP + H+ + Phosphatidylglycerophosphate (dihexadec-9-enoyl, n-C16:1)  (cytosol)
   Genes: 469609.3.peg.30

59. phosphatidylglycerol phosphate phosphatase (n-C16:1), EC 3.1.3.27
   H2O + Phosphatidylglycerophosphate (dihexadec-9-enoyl, n-C16:1) => Phosphatidylglycerol (dihexadec-9-enoyl, n-C16:1) + phosphate  (cytosol)
   Genes: 469609.3.peg.1508

60. Phosphatidylserine syntase (n-C16:1), EC 2.7.8.8
   CDP-1,2-dihexadec-9-enoylglycerol + L-serine => CMP + H+ + phosphatidylserine (dihexadec-9-enoyl, n-C16:1)  (cytosol)
   Genes: 469609.3.peg.877

61. Phosphatidylserine decarboxylase (n-C16:1), EC 4.1.1.65
   H+ + phosphatidylserine (dihexadec-9-enoyl, n-C16:1) => CO2 + phosphatidylethanolamine (dihexadec-9enoyl, n-C16:1)  (cytosol)
   Genes: 469609.3.peg.876

62. Lysophospholipase L1 (2-acylglycerophosphotidate, n-C16:1)
   1-hexadec-9-enoyl-sn-glycerol 3-phosphate + H2O => Glycerol 3-phosphate + H+ + Hexadecenoate (n-C16:1)  (cytosol)
   Genes: 469609.3.peg.353

63. glycerol-3-phosphate acyltransferase (C18:0), EC 2.3.1.15
   Glycerol 3-phosphate + Octadecanoyl-ACP (n-C18:0ACP) => 1-octadecanoyl-sn-glycerol 3-phosphate + acyl carrier protein  (cytosol)
   Genes: 469609.3.peg.46

64. stearoyl-1-acylglycerol-3-phosphate O-acyltransferase
   1-octadecanoyl-sn-glycerol 3-phosphate + Stearoyl-CoA (n-C18:0CoA) => CoA + 1,2-dioctadecanoyl-sn-glycerol 3-phosphate  (cytosol)
   Genes: 469609.3.peg.1555

65. CDP-diacylglycerol synthetase (n-C18:0), EC 2.7.7.41
   CTP + H+ + 1,2-dioctadecanoyl-sn-glycerol 3-phosphate => CDP-1,2-dioctadecanoylglycerol + Diphosphate  (cytosol)
   Genes: 469609.3.peg.1875

66. Phosphatidylglycerol synthase (n-C18:0), EC 2.7.8.5
   CDP-1,2-dioctadecanoylglycerol + Glycerol 3-phosphate => CMP + H+ + Phosphatidylglycerophosphate (dioctadecanoyl, n-C18:0)  (cytosol)
   Genes: 469609.3.peg.30

67. phosphatidylglycerol phosphate phosphatase (n-C18:0), EC 3.1.3.27
   H2O + Phosphatidylglycerophosphate (dioctadecanoyl, n-C18:0) => Phosphatidylglycerol (dioctadecanoyl, n-C18:0) + phosphate  (cytosol)
   Genes: 469609.3.peg.1508

68. Phosphatidylserine syntase (n-C18:0), EC 2.7.8.8
   CDP-1,2-dioctadecanoylglycerol + L-serine => CMP + H+ + phosphatidylserine (dioctadecanoyl, n-C18:0)  (cytosol)
   Genes: 469609.3.peg.877

69. Phosphatidylserine decarboxylase (n-C18:0), EC 4.1.1.65
   H+ + phosphatidylserine (dioctadecanoyl, n-C18:0) => CO2 + phosphatidylethanolamine (dioctadecanoyl, n-C18:0)  (cytosol)
   Genes: 469609.3.peg.876

70. 1-octadecanoyl-sn-glycerol 3-phosphate O-acyltransferase (n-C18:0), EC 2.3.1.51
   1-octadecanoyl-sn-glycerol 3-phosphate + Octadecanoyl-ACP (n-C18:0ACP) => acyl carrier protein + 1,2-dioctadecanoyl-sn-glycerol 3-phosphate  (cytosol)
   Genes: 469609.3.peg.1555

71. Lysophospholipase L1 (2-acylglycerophosphotidate, n-C18:0)
   1-octadecanoyl-sn-glycerol 3-phosphate + H2O => Glycerol 3-phosphate + H+ + octadecanoate (n-C18:0)  (cytosol)
   Genes: 469609.3.peg.353

72. glycerol-3-phosphate acyltransferase (C18:1), EC 2.3.1.15
   Glycerol 3-phosphate + cis-octadec-11-enoyl-[acyl-carrier protein] (n-C18:1) => 1-octadec-11-enoyl-sn-glycerol 3-phosphate + acyl carrier protein  (cytosol)
   Genes: 469609.3.peg.46

73. 1-octadec-7-enoyl-sn-glycerol 3-phosphate O-acyltransferase (n-C18:1), EC 2.3.1.51
   1-octadec-11-enoyl-sn-glycerol 3-phosphate + cis-octadec-11-enoyl-[acyl-carrier protein] (n-C18:1) => acyl carrier protein + 1,2-dioctadec-11-enoyl-sn-glycerol 3-phosphate  (cytosol)
   Genes: 469609.3.peg.1555

74. CDP-diacylglycerol synthetase (n-C18:1), EC 2.7.7.41
   CTP + H+ + 1,2-dioctadec-11-enoyl-sn-glycerol 3-phosphate => CDP-1,2-dioctadec-11-enoylglycerol + Diphosphate  (cytosol)
   Genes: 469609.3.peg.1875

75. Phosphatidylglycerol synthase (n-C18:1), EC 2.7.8.5
   CDP-1,2-dioctadec-11-enoylglycerol + Glycerol 3-phosphate => CMP + H+ + Phosphatidylglycerophosphate (dioctadec-11-enoyl, n-C18:1)  (cytosol)
   Genes: 469609.3.peg.30

76. phosphatidylglycerol phosphate phosphatase (n-C18:1), EC 3.1.3.27
   H2O + Phosphatidylglycerophosphate (dioctadec-11-enoyl, n-C18:1) => Phosphatidylglycerol (dioctadec-11-enoyl, n-C18:1) + phosphate  (cytosol)
   Genes: 469609.3.peg.1508

77. Phosphatidylserine syntase (n-C18:1), EC 2.7.8.8
   CDP-1,2-dioctadec-11-enoylglycerol + L-serine => CMP + H+ + phosphatidylserine (dioctadec-11-enoyl, n-C18:1)  (cytosol)
   Genes: 469609.3.peg.877

78. Phosphatidylserine decarboxylase (n-C18:1), EC 4.1.1.65
   H+ + phosphatidylserine (dioctadec-11-enoyl, n-C18:1) => CO2 + phosphatidylethanolamine (dioctadec-11-enoyl, n-C18:1)  (cytosol)
   Genes: 469609.3.peg.876

79. Lysophospholipase L1 (2-acylglycerophosphotidate, n-C18:1)
   1-octadec-11-enoyl-sn-glycerol 3-phosphate + H2O => Glycerol 3-phosphate + H+ + octadecenoate (n-C18:1)  (cytosol)
   Genes: 469609.3.peg.353

80. anteisopentadecanoyl-glycerol-3-phosphate O-acyltransferase
   fa4coa,Anteiso-C15:0 CoA Anteisopentadecanoyl-CoA + Glycerol 3-phosphate + H+ => 1-anteisopentadecanoyl-sn-glycerol 3-phosphate (12-methyl-tetradecanoyl, anteiso-C15) + CoA  (cytosol)
   Genes: 469609.3.peg.46

81. anteisopentadecanoyl-1-acylglycerol-3-phosphate O-acyltransferase
   1-anteisopentadecanoyl-sn-glycerol 3-phosphate (12-methyl-tetradecanoyl, anteiso-C15) + fa4coa,Anteiso-C15:0 CoA Anteisopentadecanoyl-CoA => CoA + H+ + 1,2-dianteisopentadecanoyl-sn-glycerol 3-phosphate (12-methyl-tetradecanoyl, anteiso-C15)  (cytosol)
   Genes: 469609.3.peg.1555

82. anteisopentadecanoyl-phosphatidate cytidylyltransferase
   CTP + H+ + 1,2-dianteisopentadecanoyl-sn-glycerol 3-phosphate (12-methyl-tetradecanoyl, anteiso-C15) => CDP-1,2-dianteisopentadecanoylglycerol (12-methyl-tetradecanoyl, anteiso-C15) + Diphosphate  (cytosol)
   Genes: 469609.3.peg.1875

83. anteisopentadecanoyl-CDPdiacylglycerolsn-glycerol-3-phosphate 3-phosphatidyltransferase
   CDP-1,2-dianteisopentadecanoylglycerol (12-methyl-tetradecanoyl, anteiso-C15) + Glycerol 3-phosphate => CMP + H+ + Phosphatidylglycerophosphate (12-methyl-tetradecanoyl, anteiso-C15)  (cytosol)
   Genes: 469609.3.peg.30

84. anteisopentadecanoyl-Phosphatidylglycerophosphate phosphohydrolase
   H2O + Phosphatidylglycerophosphate (12-methyl-tetradecanoyl, anteiso-C15) => Phosphatidylglycerol (12-methyl-tetradecanoyl, anteiso-C15) + phosphate  (cytosol)
   Genes: 469609.3.peg.1508

85. anteisopentadecanoyl-CDPdiacylglycerol-serine O-phosphatidyltransferase
   CDP-1,2-dianteisopentadecanoylglycerol (12-methyl-tetradecanoyl, anteiso-C15) + L-serine => CMP + H+ + Phosphatidylserine (12-methyl-tetradecanoyl, anteiso-C15)  (cytosol)
   Genes: 469609.3.peg.877

86. anteisopentadecanoyl-phosphatidylserine decarboxylase
   H+ + Phosphatidylserine (12-methyl-tetradecanoyl, anteiso-C15) => CO2 + Phosphatidylethanolamine (12-methyl-tetradecanoyl, anteiso-C15)  (cytosol)
   Genes: 469609.3.peg.876

87. anteisoheptadecanoyl-glycerol-3-phosphate O-acyltransferase
   fa12coa,Anteiso-C17:0 CoA Anteisoheptadecanoyl-CoA + Glycerol 3-phosphate => 1-anteisoheptadecanoyl-sn-glycerol 3-phosphate (14-methyl-hexadecanoyl, anteiso-C17) + CoA  (cytosol)
   Genes: 469609.3.peg.46

88. anteisoheptadecanoyl-1-acylglycerol-3-phosphate O-acyltransferase
   1-anteisoheptadecanoyl-sn-glycerol 3-phosphate (14-methyl-hexadecanoyl, anteiso-C17) + fa12coa,Anteiso-C17:0 CoA Anteisoheptadecanoyl-CoA => CoA + 1,2-dianteisoheptadecanoyl-sn-glycerol 3-phosphate (14-methyl-hexadecanoyl, anteiso-C17)  (cytosol)
   Genes: 469609.3.peg.1555

89. anteisoheptadecanoyl-phosphatidate cytidylyltransferase
   CTP + H+ + 1,2-dianteisoheptadecanoyl-sn-glycerol 3-phosphate (14-methyl-hexadecanoyl, anteiso-C17) => CDP-1,2-dianteisoheptadecanoylglycerol (14-methyl-hexadecanoyl, anteiso-C17) + Diphosphate  (cytosol)
   Genes: 469609.3.peg.1875

90. anteisoheptadecanoyl-CDPdiacylglycerolsn-glycerol-3-phosphate 3-phosphatidyltransferase
   CDP-1,2-dianteisoheptadecanoylglycerol (14-methyl-hexadecanoyl, anteiso-C17) + Glycerol 3-phosphate => CMP + H+ + Phosphatidylglycerophosphate (14-methyl-hexadecanoyl, anteiso-C17)  (cytosol)
   Genes: 469609.3.peg.30

91. anteisoheptadecanoyl-Phosphatidylglycerophosphate phosphohydrolase
   H2O + Phosphatidylglycerophosphate (14-methyl-hexadecanoyl, anteiso-C17) => Phosphatidylglycerol (14-methyl-hexadecanoyl, anteiso-C17) + phosphate  (cytosol)
   Genes: 469609.3.peg.1508

Subsystem: Glycerophospholipid metabolism